Citrate cycle (TCA cycle) in an organism or community that the file does not name
Subsystem of acIB-AMD-6 (celawson87/reverseEcology), a genome-scale metabolic model of an organism or community that the file does not name. It holds 8 reactions and 7 genes.
The model file names no subsystems; reactions are grouped by the subsystem or pathway that their identifiers have in BiGG, VMH, KEGG or MetaCyc, so a group may be only a fragment of its pathway.

1. Isocitrate:NADP+ oxidoreductase (decarboxylating), EC 1.1.1.42
   NADP + Isocitrate <=> NADPH + H+ + Oxalosuccinate  (cytosol)
   Genes: acIB-AMD-6_CDS_975

2. Oxalosuccinate:NADP+ oxidoreductase (decarboxylating), EC 1.1.1.42, 4.1.1.-
   H+ + Oxalosuccinate => CO2 + 2-Oxoglutarate  (cytosol)
   Genes: acIB-AMD-6_CDS_975

3. (S)-malate:NAD+ oxidoreductase, EC 1.1.1.299, 1.1.1.37
   NAD + L-Malate <=> NADH + Oxaloacetate + H+  (cytosol)
   Genes: acIB-AMD-6_CDS_976

4. Citrate oxaloacetate-lyase ((pro-3S)-CH2COO- -> acetyl-CoA), EC 2.3.3.1, 2.3.3.16, 2.3.3.3
   H2O + Acetyl-CoA + Oxaloacetate => CoA + H+ + Citrate  (cytosol)
   Genes: acIB-AMD-6_CDS_922

5. citrate hydro-lyase, EC 4.2.1.3, 4.2.1.4
   Citrate <=> H2O + cis-Aconitate  (cytosol)
   Genes: unknown gene and acIB-AMD-6_CDS_939

6. isocitrate hydro-lyase, EC 4.2.1.3
   Isocitrate <=> H2O + cis-Aconitate  (cytosol)
   Genes: unknown gene and acIB-AMD-6_CDS_939

7. (S)-Malate hydro-lyase, EC 4.2.1.2
   L-Malate <=> H2O + Fumarate  (cytosol)
   Genes: acIB-AMD-6_CDS_1093

8. Succinate:CoA ligase (ADP-forming), EC 6.2.1.5
   ATP + CoA + Succinate <=> ADP + Phosphate + Succinyl-CoA  (cytosol)
   Genes: acIB-AMD-6_CDS_981 and acIB-AMD-6_CDS_980

Genes: acIB-AMD-6_CDS_975, acIB-AMD-6_CDS_976, acIB-AMD-6_CDS_939, acIB-AMD-6_CDS_1093, acIB-AMD-6_CDS_922, acIB-AMD-6_CDS_981, acIB-AMD-6_CDS_980